ecModel_batch (SysBioChalmers/EnzymeConstrained_humanModels): Fatty acid desaturation (odd-chain)
Organism: Homo sapiens
6 reactions and 2 genes.

1. (arm) (arm_HMR_2288)
   H+ + heptadecanoyl-CoA + NADPH + O2 → pmet_HMR_2288  (cytosol)
   Genes: SCD or SCD5

2. (No1) (HMR_2288No1)
   0.00079365 prot_O00767 [extracellular] + pmet_HMR_2288 [cytosol] → (10Z)-heptadecenoyl-CoA [cytosol] + 2 H2O [cytosol] + NADP+ [cytosol]
   Genes: SCD

3. (No2) (HMR_2288No2)
   0.00079365 prot_Q86SK9 [extracellular] + pmet_HMR_2288 [cytosol] → (10Z)-heptadecenoyl-CoA [cytosol] + 2 H2O [cytosol] + NADP+ [cytosol]
   Genes: SCD5

4. (arm) (arm_HMR_2289)
   H+ + heptadecanoyl-CoA + NADPH + O2 → pmet_HMR_2289  (cytosol)
   Genes: SCD or SCD5

5. (No1) (HMR_2289No1)
   0.00079365 prot_O00767 [extracellular] + pmet_HMR_2289 [cytosol] → 9-heptadecenoyl-CoA [cytosol] + 2 H2O [cytosol] + NADP+ [cytosol]
   Genes: SCD

6. (No2) (HMR_2289No2)
   0.00079365 prot_Q86SK9 [extracellular] + pmet_HMR_2289 [cytosol] → 9-heptadecenoyl-CoA [cytosol] + 2 H2O [cytosol] + NADP+ [cytosol]
   Genes: SCD5

Genes: SCD, SCD5